Pentose phosphate pathway in Streptococcus agalactiae
Subsystem of 1311.983 (emmamglass/PATHGENN), a genome-scale metabolic model of Streptococcus agalactiae. It holds 18 reactions and 30 genes.
The model file names no subsystems; reactions are grouped by the subsystem or pathway that their identifiers have in BiGG, VMH, KEGG or MetaCyc, so a group may be only a fragment of its pathway.
Identifiers like pvg:CRN77_11395 are KEGG genes, often of other species, which seem to stand in for this genome's matching genes.

1. Ribokinase, EC 2.7.1.15
   D-Ribose + ATP <=> ribose-5-phosphate + ADP + H+  (cytosol)
   Genes: pvg:CRN77_11395 or thq:T2812B_09120 or sag:SAG0118 or mbj:KQ51_01759

2. 5-phosphoribose isomerase, EC 5.3.1.6
   ribose-5-phosphate <=> D-Ribulose5-phosphate  (cytosol)
   Genes: sde:Sde_0612 or sag:SAG1183

3. Phosphogluconate Dehydrogenase (Decarboxylating), EC 1.1.1.351, 1.1.1.44
   6-Phospho-D-gluconate + NADP <=> D-Ribulose5-phosphate + NADPH + CO2  (cytosol)
   Genes: snu:SPNA45_01674

4. Erythrose-4-Phosphate Epimerase, EC 5.1.3.1
   D-Ribulose5-phosphate <=> D-Xylulose5-phosphate  (cytosol)
   Genes: sag:SAG1776

5. Transketolase, EC 2.2.1.1
   D-Xylulose5-phosphate + alpha-D-Ribose 5-phosphate <=> Sedoheptulose7-phosphate + Glyceraldehyde3-phosphate  (cytosol)
   Genes: sag:SAG0200 or sag:SAG0199 or apv:Apar_0129 or sak:SAK_0350

6. 2-Deoxy-D-Ribose-5-Phosphate Acetaldehyde-Lyase (D-Glyceraldehyde-3-Phosphate-Forming), EC 4.1.2.4
   deoxyribose-5-phosphate <=> Acetaldehyde + Glyceraldehyde3-phosphate  (cytosol)
   Genes: sagt:GBSCOH1_1871

7. D-Fructose 6-phosphate:D-glyceraldehyde-3-phosphate glycolaldehyde transferase, EC 2.2.1.1
   D-Xylulose5-phosphate + D-Erythrose4-phosphate <=> 6-O-phosphonato-beta-D-fructofuranose + Glyceraldehyde3-phosphate  (cytosol)
   Genes: sag:SAG0200 or sag:SAG0199 or apv:Apar_0129 or sak:SAK_0350

8. 2-Dehydro-3-Deoxy-D-Gluconate-6-Phosphate D-Glyceraldehyde-3-Phosphate-Lyase, EC 4.1.2.-, 4.1.2.14
   2-Keto-3-deoxy-6-phosphogluconate <=> Pyruvate + Glyceraldehyde3-phosphate  (cytosol)
   Genes: sagm:BSA_7900 or sagt:GBSCOH1_1700

9. Transaldolase, EC 2.2.1.2
   Glyceraldehyde3-phosphate + Sedoheptulose7-phosphate <=> D-fructose-6-phosphate + D-Erythrose4-phosphate  (cytosol)
   Genes: sag:SAG1809 or sda:GGS_0176

10. D-Arabino-Hex-3-Ulose-6-Phosphate Isomerase, EC 5.3.1.27
   D-arabino-6-Phospho-hex-3-ulose <=> 6-O-phosphonato-beta-D-fructofuranose  (cytosol)
   Genes: mst:Msp_0247

11. D-Xylulose 5-Phosphate D-Glyceraldehyde-3-Phosphate-Lyase (Adding Phosphate; Acetyl-Phosphate-Forming), EC 4.1.2.22, 4.1.2.9
   Phosphate + D-Xylulose5-phosphate => H2O + Glyceraldehyde3-phosphate + Acetylphosphate  (cytosol)
   Genes: sagt:GBSCOH1_1646

12. 5-phosphoribose pyrophosphorylase, EC 2.7.6.1
   ATP + ribose-5-phosphate <=> AMP + H+ + PRPP  (cytosol)
   Genes: sag:SAG0018 or sag:SAG1097

13. ATP:(R)-glycerate 2-phosphotransferase, EC 2.7.1.-, 2.7.1.165, 2.7.1.31
   Glycerate + ATP <=> 2-Phospho-D-glycerate + ADP + H+  (cytosol)
   Genes: sag:SAG0793 or caer:CSV91_07250

14. ATP:2-dehydro-3-deoxy-D-gluconate 6-phosphotransferase, EC 2.7.1.45
   2-keto-3-deoxygluconate + ATP <=> 2-Dehydro-3-deoxy-D-galactonate 6-phosphate + ADP + H+  (cytosol)
   Genes: sak:SAK_0823 or sagi:MSA_19910

15. Phosphoglucomutase, EC 5.4.2.2, 5.4.2.7
   Ribose 1-phosphate <=> alpha-D-Ribose 5-phosphate  (cytosol)
   Genes: sagm:BSA_11390 or sag:SAG1182 or stur:STURON_00823 or sagt:GBSCOH1_1870

16. 2-Deoxy-D-ribose 1-phosphate 1,5-phosphomutase, EC 5.4.2.7
   deoxyribose-1-phosphate <=> deoxyribose-5-phosphate  (cytosol)
   Genes: sag:SAG1182 or sagt:GBSCOH1_1870

17. Deoxyribokinase, EC 2.7.1.15
   deoxyribose-5-phosphate + ADP + H+ <=> Thyminose + ATP  (cytosol)
   Genes: pvg:CRN77_11395 or thq:T2812B_09120 or sag:SAG0118 or mbj:KQ51_01759

18. Gluconokinase, EC 2.7.1.12
   GLCN + ATP <=> ADP + H+ + 6-Phospho-D-gluconate  (cytosol)
   Genes: sfc:Spiaf_2196